One subsystem of A_muciniphila_BAA835 (cumbof/muODE), a genome-scale metabolic model of an organism or community that the file does not name: 6 reactions and 4 genes.

- H2O + Dodecanoyl-ACP => H+ + ACP + ddca in the cytosol. Dodecanoyl-[acyl-carrier-protein] hydrolase (EC 3.1.2.21), encoded by NC_010655_1_1087 or NC_010655_1_1099 or NC_010655_1_1849 or NC_010655_1_879.
- H2O + Decanoyl-ACP => H+ + ACP + Decanoate in the cytosol. fatty-acyl-ACP hydrolase (EC 3.1.2.14), no gene assigned.
- H2O + Myristoyl-ACP => H+ + ACP + Myristic acid in the cytosol. fatty-acyl-ACP hydrolase (EC 3.1.2.14), no gene assigned.
- H2O + Octanoyl-ACP => H+ + ACP + octanoate in the cytosol. fatty-acyl-ACP hydrolase (EC 3.1.2.14), no gene assigned.
- H2O + Octadecanoyl-ACP => H+ + ACP + ocdca in the cytosol. fatty-acyl-ACP hydrolase (EC 3.1.2.14), no gene assigned.
- H2O + Stearoyl-[acyl-carrier protein] => H+ + ACP + ocdca in the cytosol. RXN-9548 (EC 3.1.2.14), no gene assigned.

Subsystem: acyl-[acyl-carrier protein] thioesterase pathway